Bifidobacterium_longum (ChildrenGutMicrobialGEMs): Nitrogen metabolism
Organism: Bifidobacterium longum
5 reactions.

- 2 H+ + Carbamate <-> CO2 + NH3 in the cyrosol. carbamate hydro-lyase (EC 3.5.1.110), encoded by unknown gene.
- H2O + NAD + Nitrous oxide -> 2 H+ + NADH + 2 NO in the cyrosol. Nitrous-oxide:(acceptor) oxidoreductase (NO-forming) (EC 1.7.1.14), encoded by unknown gene.
- H2O + Cytochrome c3+ + NO -> 2 H+ + Cytochrome c2+ + Nitrite in the cyrosol. Ferrocytochrome-c:oxygen oxidoreductase (EC 1.7.2.1), encoded by unknown gene.
- 8 H+ + 6 Reducedferredoxin + Nitrite -> 2 H2O + NH3 + 6 Oxidizedferredoxin in the cyrosol. Ammonia:ferredoxin oxidoreductase (EC 1.7.7.1), encoded by unknown gene.
- 6 H+ + 16 ADP + 16 Phosphate + 2 NH3 + 8 Oxidizedferredoxin + H2 -> 16 ATP + 16 H2O + 8 Reducedferredoxin + N2 in the cyrosol. reduced ferredoxin:dinitrogen oxidoreductase (ATP-hydrolysing) (EC 1.18.6.1), encoded by unknown gene.